One subsystem of AGORA2 Salmonella enterica subsp enterica serovar Newport str Henan 3, a genome-scale metabolic model of Salmonella enterica subsp enterica serovar Newport str Henan 3, version 2.01: 28 reactions and 33 genes.

reaction | equation | compartment | EC | gene rule | PMID
4-amino-4-deoxychorismate synthase | chorismate + L-glutamine → 4-amino-4-deoxychorismate + L-glutamate | cytosol | 2.6.1.85 | 1275975.3.3286_21.peg or 1275975.3.333_22.peg | -
4-aminobenzoate synthase | 4-amino-4-deoxychorismate → 4-Aminobenzoate + H+ + Pyruvate | cytosol | 4.1.3.38 | 1275975.3.999.peg | -
dihydropteroate synthase | 2-Amino-4-hydroxy-6-hydroxymethyl-7,8-dihydropteridine + 4-Aminobenzoate → Dihydropteroate + H2O | cytosol | 2.5.1.15 | (G208_RS34915 or WP_000764708.1) or WP_000445187.1 | -
dihydrofolate synthase | ATP + Dihydropteroate + L-glutamate → ADP + 7,8-Dihydrofolate + H+ + phosphate | cytosol | 6.3.2.12 | 1275975.3.3003_11_19.peg | -
dihydrofolate reductase | 7,8-Dihydrofolate + NADP+ ⇌ Folate + NADPH | cytosol | 1.5.1.3 | WP_000624379.1 or G208_RS33795 or G208_RS47230 | -
Dihydrofolate Reductase | 7,8-Dihydrofolate + H+ + NADPH ⇌ NADP+ + 5,6,7,8-Tetrahydrofolate | cytosol | 1.5.1.3 | 1275975.3.1961_12.peg or 1275975.3.4799_12.peg | -
5-Formyltetrahydrofolate:L-glutamate N-formiminotransferase | 5-formyltetrahydrofolate(2-) + L-glutamate ⇌ H+ + N-Formyl-L-glutamate + 5,6,7,8-Tetrahydrofolate | cytosol | - | G208_RS46815 or WP_001285165.1 | -
TetrahydrofolateL-glutamate gamma-ligase (ADP-forming) | ATP + L-glutamate + 5,6,7,8-Tetrahydrofolate → ADP + H+ + phosphate + Tetrahydrofolyl-[Glu](2) | cytosol | 6.3.2.17 | 1275975.3.3003_11_19.peg | -
Glutamate formiminotransferase (EC 2.1.2.5) @ Glutamate formyltransferase | 5-Formiminotetrahydrofolate + L-glutamate ⇌ N-Formimidoyl-L-glutamate + H+ + 5,6,7,8-Tetrahydrofolate | cytosol | 2.1.2.5 | WP_001285165.1 or G208_RS46815 | -
Glycine Cleavage System | Glycine + NAD+ + 5,6,7,8-Tetrahydrofolate → CO2 + 5,10-Methylenetetrahydrofolate + NADH + Ammonium | cytosol | 2.1.2.10 | WP_001266937.1 or WP_000972975.1 or (G208_RS39340 or WP_001028589.1) | -
methylenetetrahydrofolate reductase NADPH2 | 5-Methyltetrahydrofolate + NADP+ ⇌ 2 H+ + 5,10-Methylenetetrahydrofolate + NADPH | cytosol | 1.5.1.20 | G208_RS43750 or WP_000007502.1 | -
Methylenetetrahydrofolate Dehydrogenase (NADP) | 5,10-Methylenetetrahydrofolate + NADP+ ⇌ 5,10-Methenyltetrahydrofolate + NADPH | cytosol | 1.5.1.5 | G208_RS43085 and G208_RS43085 | -
aminomethyltransferase | 5-formyltetrahydrofolate(2-) + H+ ⇌ H2O + 5,10-Methenyltetrahydrofolate | cytosol | - | G208_RS39340 or WP_001028589.1 | -
Methenyltetrahydrofolate Cyclohydrolase | H2O + 5,10-Methenyltetrahydrofolate ⇌ 10-Formyltetrahydrofolate + H+ | cytosol | 3.5.4.9 | G208_RS43085 and G208_RS43085 | -
Folylpolyglutamate Synthetase (10Fthf) | 10-Formyltetrahydrofolate + ATP + 4 L-glutamate → 10-formyltetrahydrofolate-[Glu](5) + ADP + 3 H2O + H+ + phosphate | cytosol | 6.3.2.17 | G208_RS38660 and G208_RS38660 | -
formyltetrahydrofolate deformylase | 10-Formyltetrahydrofolate + H2O → Formate + H+ + 5,6,7,8-Tetrahydrofolate | cytosol | 3.5.1.10 | WP_001191160.1 or G208_RS26530 | -
rxn03005 | N2-Formyl-N1-(5-phospho-D-ribosyl)glycinamide + 2 H+ + 5,6,7,8-Tetrahydrofolate ⇌ N1-(5-Phospho-D-ribosyl)glycinamide + H2O + 5,10-Methenyltetrahydrofolate | cytosol | - | G208_RS39340 or WP_001028589.1 | -
dihydropteroate synthase | 2-Amino-4-hydroxy-6-hydroxymethyl-7,8-dihydropteridine diphosphate + 4-Aminobenzoate → Dihydropteroate + Diphosphate | cytosol | 2.5.1.15 | 1275975.3.2198.peg | -
Meso-diaminopimelate D-dehydrogenase | meso-2,6-Diaminoheptanedioate + H2O + NADP+ ⇌ H+ + L-2-Amino-6-oxopimelate + NADPH + Ammonium | cytosol | 1.4.1.16 | 1275975.3.2500.peg or 1275975.3.2998.peg | -
Dihydroneopterin triphosphate pyrophosphatase | 7,8-dihydroneopterin 3-triphosphate(4-) + H2O → Dihydroneopterin monophosphate + H+ + Diphosphate | cytosol | 3.6.1.- | - | -
Dihydroneopterin monophosphate dephosphorylase | Dihydroneopterin monophosphate + H2O → Dihydroneopterin + phosphate | cytosol | 3.6.1.- | - | -
dihydroneopterin aldolase | Dihydroneopterin → 2-Amino-4-hydroxy-6-hydroxymethyl-7,8-dihydropteridine + glycolaldehyde | cytosol | 4.1.2.25 | 1275975.3.2280_7.peg | -
2-amino-4-hydroxy-6-hydroxymethyldihydropteridine diphosphokinase | 2-Amino-4-hydroxy-6-hydroxymethyl-7,8-dihydropteridine + ATP → 2-Amino-4-hydroxy-6-hydroxymethyl-7,8-dihydropteridine diphosphate + AMP + H+ | cytosol | 2.7.6.3 | 1275975.3.2068.peg | -
5-Formethyltetrahydrofolate Cyclo-Ligase | 5-formyltetrahydrofolate(2-) + ATP → ADP + 5,10-Methenyltetrahydrofolate + phosphate | cytosol | 6.3.3.2 | (WP_001531806.1 or G208_RS36080) or WP_001263762.1 | -
GTP 7, 8-8, 9-Dihydrolase | GTP + H2O → Formamidopyrimidine nucleoside triphosphate | cytosol | 3.5.4.16 | G208_RS44720 | -
Formamidopyrimidine Nucleoside Triphosphate 7, 8-8, 9-Dihydrolase | Formamidopyrimidine nucleoside triphosphate + H2O → 2,5-Diaminopyrimidine nucleoside triphosphate + Formate + H+ | cytosol | 3.5.4.16 | G208_RS44720 | -
GTP 7, 8-8, 9-Dihydrolase | 2,5-Diaminopyrimidine nucleoside triphosphate → 2,5-Diamino-6-(5-triphosphoryl-3,4-trihydroxy-2-oxopentyl)- amino-4-oxopyrimidine | cytosol | 3.5.4.16 | G208_RS44720 | -
2-Amino-4-Hydroxy-6- (Erythro-1, 2, 3-Trihydroxypropyl) Dihydropteridine Triphosphate 7, 8-8, 9-Dihydrolase | 7,8-dihydroneopterin 3-triphosphate(4-) + H2O → 2,5-Diamino-6-(5-triphosphoryl-3,4-trihydroxy-2-oxopentyl)- amino-4-oxopyrimidine | cytosol | 3.5.4.16 | G208_RS44720 | -

Subsystem: Folate metabolism